One subsystem of filtered-Reactions.tbl (DriesClose/Validation-PaRMMoSaHN), a genome-scale metabolic model of an organism or community that the file does not name: 28 reactions and 5 genes.

1. Adenosine 5'-monophosphate phosphohydrolase, EC 3.1.3.5
   H2O + AMP -> Phosphate + Adenosine  (cytosol)
   Genes: KDHFCO_05215 or KDHFCO_07385

2. Adenosine:phosphate alpha-D-ribosyltransferase, EC 2.4.2.1
   Phosphate + Adenosine <-> Adenine + Ribose 1-phosphate  (cytosol)
   Genes: KDHFCO_08290

3. Deoxyadenosine:orthophosphate ribosyltransferase, EC 2.4.2.1
   Phosphate + Deoxyadenosine <-> Adenine + deoxyribose-1-phosphate  (cytosol)
   Genes: KDHFCO_08290

4. Deoxyguanosine:orthophosphate ribosyltransferase, EC 2.4.2.2, 2.4.2.4
   Phosphate + Deoxyguanosine <-> Guanine + deoxyribose-1-phosphate  (cytosol)
   Genes: KDHFCO_05560 or KDHFCO_08290

5. guanosine:phosphate alpha-D-ribosyltransferase, EC 2.4.2.1
   Phosphate + Guanosine <-> Ribose 1-phosphate + Guanine  (cytosol)
   Genes: KDHFCO_08290

6. inosine:phosphate alpha-D-ribosyltransferase, EC 2.4.2.1
   Phosphate + Inosine <-> Ribose 1-phosphate + HYXN  (cytosol)
   Genes: KDHFCO_08290

7. Deoxyinosine:orthophosphate ribosyltransferase, EC 2.4.2.2, 2.4.2.4
   Phosphate + Deoxyinosine <-> HYXN + deoxyribose-1-phosphate  (cytosol)
   Genes: KDHFCO_05560 or KDHFCO_08290

8. deoxyuridine:orthophosphate 2-deoxy-D-ribosyltransferase, EC 2.4.2.2, 2.4.2.4
   Phosphate + Deoxyuridine <-> Uracil + deoxyribose-1-phosphate  (cytosol)
   Genes: KDHFCO_05560 or KDHFCO_08290

9. purine-nucleoside:phosphate ribosyltransferase, EC 2.4.2.1
   Phosphate + Nebularine <-> Ribose 1-phosphate + Purine  (cytosol)
   Genes: KDHFCO_08290

10. Cytidine-5'-monophosphate phosphohydrolase, EC 3.1.3.5
   H2O + CMP -> Phosphate + Cytidine  (cytosol)
   Genes: KDHFCO_05215 or KDHFCO_07385

11. Uridine 5'-monophosphate phosphohydrolase, EC 3.1.3.5
   H2O + UMP -> Phosphate + Uridine  (cytosol)
   Genes: KDHFCO_05215 or KDHFCO_07385

12. Inosine 5'-monophosphate phosphohydrolase, EC 3.1.3.5
   H2O + IMP -> Phosphate + Inosine  (cytosol)
   Genes: KDHFCO_05215 or KDHFCO_07385

13. IMP:NAD+ oxidoreductase, EC 1.1.1.205, 1.2.1.14
   H2O + NAD + IMP <-> H+ + NADH + XMP  (cytosol)
   Genes: KDHFCO_01205

14. Xanthosine 5'-phosphate phosphohydrolase, EC 3.1.3.5
   H2O + XMP -> Phosphate + Xanthosine  (cytosol)
   Genes: KDHFCO_05215 or KDHFCO_07385

15. Xanthosine:orthophosphate ribosyltransferase, EC 2.4.2.1
   Phosphate + Xanthosine -> Ribose 1-phosphate + XAN  (cytosol)
   Genes: KDHFCO_08290

16. Guanosine 5'-monophosphate phosphohydrolase, EC 3.1.3.5
   H2O + GMP -> Phosphate + Guanosine  (cytosol)
   Genes: KDHFCO_05215 or KDHFCO_07385

17. Thymidylate 5'-phosphohydrolase, EC 3.1.3.5
   H2O + dTMP -> Phosphate + Thymidine  (cytosol)
   Genes: KDHFCO_05215 or KDHFCO_07385

18. 2'-Deoxycytidine 5'-monophosphate phosphohydrolase, EC 3.1.3.5
   H2O + dCMP -> Phosphate + Deoxycytidine  (cytosol)
   Genes: KDHFCO_05215 or KDHFCO_07385

19. 2'-Deoxyguanosine 5'-monophosphate phosphohydrolase, EC 3.1.3.5
   H2O + dGMP -> Phosphate + Deoxyguanosine  (cytosol)
   Genes: KDHFCO_05215 or KDHFCO_07385

20. 2'-Deoxyadenosine 5'-monophosphate phosphohydrolase, EC 3.1.3.5
   H2O + dAMP -> Phosphate + Deoxyadenosine  (cytosol)
   Genes: KDHFCO_05215 or KDHFCO_07385

21. 2'-Deoxyuridine 5'-monophosphate phosphohydrolase, EC 3.1.3.5
   H2O + dUMP -> Phosphate + Deoxyuridine  (cytosol)
   Genes: KDHFCO_05215 or KDHFCO_07385

22. Nicotinamide ribonucleotide phosphohydrolase, EC 3.1.3.5
   H2O + Nicotinamide ribonucleotide -> Phosphate + N-Ribosylnicotinamide  (cytosol)
   Genes: KDHFCO_05215 or KDHFCO_07385

23. N-Ribosylnicotinamide:orthophosphate ribosyltransferase, EC 2.4.2.1
   Phosphate + N-Ribosylnicotinamide -> H+ + Ribose 1-phosphate + Nicotinamide  (cytosol)
   Genes: KDHFCO_08290

24. Nicotinate D-ribonucleotide phosphohydrolase, EC 3.1.3.5
   H2O + Nicotinate ribonucleotide -> Phosphate + Nicotinate D-ribonucleoside  (cytosol)
   Genes: KDHFCO_05215 or KDHFCO_07385

25. Nicotinate D-ribonucleoside:orthophosphate ribosyltransferase, EC 2.4.2.1
   Phosphate + Nicotinate D-ribonucleoside -> H+ + Ribose 1-phosphate + Niacin  (cytosol)
   Genes: KDHFCO_08290

26. 5'-ribonucleotide phosphohydrolase, EC 3.1.3.5
   H2O + 5'-Ribonucleotide -> Phosphate + H+ + Ribonucleoside  (cytosol)
   Genes: KDHFCO_05215 or KDHFCO_07385

27. 5'-nucleotidase (dIMP), EC 3.1.3.5
   H2O + dIMP -> Phosphate + Deoxyinosine  (cytosol)
   Genes: KDHFCO_05215 or KDHFCO_07385

28. 6-thioinosine 5'-monophosphate:NAD+ oxidoreductase, EC 1.1.1.205, 1.2.1.14
   H2O + NAD + 6-Thioinosine 5'-monophosphate <-> H+ + NADH + 6-Thioxanthine 5'-monophosphate  (cytosol)
   Genes: KDHFCO_01205

Subsystem: inosine 5'-phosphate degradation